KBase model GCF_000006905.1: Pyruvate metabolism
Organism: Caulobacter vibrioides CB15
8 reactions and 9 genes.
The model file names no subsystems; reactions are grouped by the subsystem or pathway that their identifiers have in BiGG, VMH, KEGG or MetaCyc, so a group may be only a fragment of its pathway.

- Phosphate + Oxaloacetate + H+ <=> H2O + CO2 + Phosphoenolpyruvate in the cytosol. phosphate:oxaloacetate carboxy-lyase (adding phosphate;phosphoenolpyruvate-forming) (EC 4.1.1.31), encoded by CC_1493. KEGG R00345.
- ATP + Phosphate + Pyruvate <=> PPi + AMP + Phosphoenolpyruvate + 2 H+ in the cytosol. ATP:pyruvate,phosphate phosphotransferase (EC 2.7.9.1), encoded by CC_1471. KEGG R00206.
- H2O + NAD + L-Lactaldehyde <=> NADH + 2 H+ + L-Lactate in the cytosol. (S)-lactaldehyde:NAD+ oxidoreductase (EC 1.2.1.-, 1.2.1.21, 1.2.1.22), encoded by CC_1216. KEGG R01446.
- 2 Cytochrome c3+ + L-Lactate <=> Pyruvate + 2 H+ + 2 Cytochrome c2+ in the cytosol. (S)-Lactate:ferricytochrome-c 2-oxidoreductase (EC 1.1.2.3), encoded by CC_1151. KEGG R00196.
- H2O + (R)-S-Lactoylglutathione => GSH + H+ + D-Lactate in the cytosol. (R)-S-Lactoylglutathione hydrolase (EC 3.1.2.6), encoded by CC_0519. KEGG R01736.
- (R)-S-Lactoylglutathione <=> GSH + 2-Oxopropanal in the cytosol. (R)-S-Lactoylglutathione methylglyoxal-lyase (isomerizing) (EC 4.4.1.5), encoded by CC_1315. KEGG R02530.
- H2O + Acetyl-CoA + Glyoxalate => CoA + H+ + L-Malate in the cytosol. acetyl-CoA:glyoxylate C-acetyltransferase (thioester-hydrolysing, carboxymethyl-forming) (EC 2.3.3.9, 4.1.3.2), encoded by CC_1765. KEGG R00472.
- NADP + L-Malate => NADPH + CO2 + Pyruvate in the cytosol. (S)-Malate:NADP+ oxidoreductase(oxaloacetate-decarboxylating) (EC 1.1.1.40), encoded by CC_2622 and CC_3549. KEGG R00216.